MetaCyc:L-aspartate biosynthesis in an organism or community that the file does not name
Subsystem of Model Exported from COBRA Toolbox (emilpaulitz/PCM), a genome-scale metabolic model of an organism or community that the file does not name. It holds 4 reactions and 2 genes.

1. L-Aspartate:2-oxoglutarate aminotransferase, EC 2.6.1.1
   alpha-Ketoglutarate, 2-Oxoglutarate + Aspartate + 0.0205236 prot_G00607 => Glutamate + Oxaloacetate  (chloroplast)
   Genes: ATShahdara_2G21450

2. L-Aspartate:2-oxoglutarate aminotransferase (reversible), EC 2.6.1.1
   Glutamate + Oxaloacetate + 0.0205236 prot_G00607 => alpha-Ketoglutarate, 2-Oxoglutarate + Aspartate  (chloroplast)
   Genes: ATShahdara_2G21450

3. L-Aspartate:2-oxoglutarate aminotransferase, EC 2.6.1.1
   alpha-Ketoglutarate, 2-Oxoglutarate + Aspartate + 0.0206248 prot_G01098 => Glutamate + Oxaloacetate  (chloroplast)
   Genes: ATShahdara_4G38910

4. L-Aspartate:2-oxoglutarate aminotransferase (reversible), EC 2.6.1.1
   Glutamate + Oxaloacetate + 0.0206248 prot_G01098 => alpha-Ketoglutarate, 2-Oxoglutarate + Aspartate  (chloroplast)
   Genes: ATShahdara_4G38910

Genes: ATShahdara_2G21450, ATShahdara_4G38910